One subsystem of AGORA2 Escherichia coli O104 H4 str Ec12 0466, a genome-scale metabolic model of Escherichia coli O104 H4 str Ec12 0466, version 2.01: 32 reactions and 44 genes.

reaction | equation | compartment | EC | gene rule | PMID
5-dehydro-D-gluconate reductase | 5-Dehydro-D-gluconate + proton + Nicotinamide adenine dinucleotide phosphate - reduced <-> D-gluconate + Nicotinamide adenine dinucleotide phosphate | cytosol | 1.1.1.69 | AK818_RS18050 or WP_000998695.1 | -
Gluconate dehydratase | D-gluconate -> 2-Dehydro-3-deoxy-D-gluconate + Water | cytosol | 4.2.1.39 | WP_001273741.1 | -
gluconokinase | ATP + D-gluconate -> 6-Phospho-D-gluconate + ADP + proton | cytosol | 2.7.1.12 | (AK818_RS12920 or WP_000108330.1 or AK818_RS18060) or (WP_000108330.1 or AK818_RS12920 or AK818_RS18060) | -
6-phosphogluconate dehydratase | 6-Phospho-D-gluconate -> 2-Dehydro-3-deoxy-D-gluconate 6-phosphate + Water | cytosol | 4.2.1.12 | 1240779.3.749_2.peg | -
2-dehydro-3-deoxy-phosphogluconate aldolase | 2-Dehydro-3-deoxy-D-gluconate 6-phosphate -> Glyceraldehyde 3-phosphate + Pyruvate | cytosol | 4.1.2.14 | - | -
2-Deoxy-D-ribose-5-phosphate acetaldehyde-lyase | 2-deoxy-D-ribose 5-phosphate(2-) <-> Acetaldehyde + Glyceraldehyde 3-phosphate | cytosol | 4.1.2.4 | AK818_RS18765 | -
Transaldolase | Glyceraldehyde 3-phosphate + Sedoheptulose 7-phosphate <-> D-Erythrose 4-phosphate + D-Fructose 6-phosphate | cytosol | 2.2.1.2 | 1240779.3.1478_41.peg or 1240779.3.3782_41.peg | -
Sedoheptulose 1,7-bisphosphate D-glyceraldehyde-3-phosphate-lyase | Sedoheptulose 1,7-bisphosphate <-> Dihydroxyacetone phosphate + D-Erythrose 4-phosphate | cytosol | 4.1.2.13 | AK818_RS09895 or AK818_RS05625 | -
Transketolase | D-Erythrose 4-phosphate + D-xylulose 5-phosphate(2-) <-> D-Fructose 6-phosphate + Glyceraldehyde 3-phosphate | cytosol | 2.2.1.1 | 1240779.3.1479_42.peg or 1240779.3.1983_42.peg | -
D-xylulose-5-phosphate:thiamin diphosphate glycolaldehydetransferase | proton + Thiamine diphosphate + D-xylulose 5-phosphate(2-) <-> alpha,beta-Dihydroxyethyl-ThDP + Glyceraldehyde 3-phosphate | cytosol | - | WP_000006808.1 | -
Transketolase | alpha-D-Ribose 5-phosphate + D-xylulose 5-phosphate(2-) <-> Glyceraldehyde 3-phosphate + Sedoheptulose 7-phosphate | cytosol | 2.2.1.1 | 1240779.3.1479_42.peg or 1240779.3.1983_42.peg | -
ATPSedoheptulose 7-phosphate 1-phosphotransferase | ATP + Sedoheptulose 7-phosphate -> ADP + proton + Sedoheptulose 1,7-bisphosphate | cytosol | 2.7.1.11 | AK818_RS15955 | -
Phosphogluconate Dehydrogenase | 6-Phospho-D-gluconate + Nicotinamide adenine dinucleotide phosphate -> Carbon dioxide + Nicotinamide adenine dinucleotide phosphate - reduced + D-ribulose 5-phosphate(2-) | cytosol | 1.1.1.351, 1.1.1.44 | 1240779.3.1041_18.peg | -
Ribulose 5-Phosphate 3-Epimerase | D-ribulose 5-phosphate(2-) <-> D-xylulose 5-phosphate(2-) | cytosol | 5.1.3.1 | WP_000816280.1 or AK818_RS12645 | -
Ribose-5-Phosphate Isomerase | alpha-D-Ribose 5-phosphate <-> D-ribulose 5-phosphate(2-) | cytosol | 5.3.1.6 | 1240779.3.3383_40.peg | -
Deoxyribokinase | ATP + 2-deoxy-D-ribose -> 2-deoxy-D-ribose 5-phosphate(2-) + ADP + proton | cytosol | 2.7.1.15 | AK818_RS18220 or WP_000350265.1 or AK818_RS15095 or WP_000160872.1 or WP_001300603.1 | -
2-Deoxy-D-Ribose 1-Phosphate 1, 5-Phosphomutase Ec:5.4.2.7 | 2-Deoxy-D-ribose 1-phosphate <-> 2-deoxy-D-ribose 5-phosphate(2-) | cytosol | 5.4.2.7 | (WP_000816471.1 or AK818_RS18775 or WP_000090635.1) or AK818_RS17425 | -
beta-D-Glucose-6-phosphateNADP+ 1-oxoreductase | beta-D-glucose 6-phosphate + Nicotinamide adenine dinucleotide phosphate <-> 6-phospho-D-glucono-1,5-lactone + proton + Nicotinamide adenine dinucleotide phosphate - reduced | cytosol | 1.1.1.49 | 1240779.3.750_46.peg | -
6-Phosphogluconolactonase | 6-phospho-D-glucono-1,5-lactone + Water -> 6-Phospho-D-gluconate + proton | cytosol | 3.1.1.31 | 1240779.3.4557_32.peg | -
glucose 6-phosphate dehydrogenase | D-Glucose 6-phosphate + Nicotinamide adenine dinucleotide phosphate -> 6-phospho-D-glucono-1,5-lactone + proton + Nicotinamide adenine dinucleotide phosphate - reduced | cytosol | - | 1240779.3.750_46.peg | -
Glucose dehydrogenase (ubiquinone-8 as acceptor), periplasmatic | D-glucose [periplasm] + Water [periplasm] + Ubiquinone-8 [cytosol] -> D-gluconate [periplasm] + proton [periplasm] + Ubiquinol-8 [cytosol] | several | - | - | -
beta-D-Glucose:quinone 1-oxoreductase (menaquinone) | beta D-glucose + Menaquinone 8 <-> Gluconolactone + Menaquinol 8 | cytosol | - | 1240779.3.3903_17.peg | -
beta-D-Glucose:quinone 1-oxoreductase (ubiquinone), irreversible | beta D-glucose + Ubiquinone-8 -> Gluconolactone + Ubiquinol-8 | cytosol | - | 1240779.3.3903_17.peg | -
ATP:Sedoheptulose 1-Phosphotransferase | Sedoheptulose + ATP <-> Sedoheptulose 1-phosphate + ADP + proton | cytosol | 2.7.1.3 | AK818_RS16300 | -
L-idonate 5-dehydrogenase | 5-Dehydro-D-gluconate + proton + Nicotinamide adenine dinucleotide - reduced <-> L-Idonate + Nicotinamide adenine dinucleotide | cytosol | 1.1.1.264 | (AK818_RS18055 or WP_001197416.1) or (WP_001197416.1 or AK818_RS18055) | -
L-indonate 5-dehydrogenase (NADP) | 5-Dehydro-D-gluconate + proton + Nicotinamide adenine dinucleotide phosphate - reduced -> L-Idonate + Nicotinamide adenine dinucleotide phosphate | cytosol | 1.1.1.264 | (AK818_RS18055 or WP_001197416.1) or (AK818_RS18055 or WP_001197416.1) | -
Phosphopentomutase | alpha-D-Ribose 1-phosphate <-> alpha-D-Ribose 5-phosphate | cytosol | 5.4.2.-, 5.4.2.2, 5.4.2.7 | (WP_000090635.1 or AK818_RS18775 or WP_000816471.1) or (AK818_RS00685 or WP_000775799.1) or AK818_RS17425 | -
Phosphoribosylpyrophosphate Synthetase | ATP + alpha-D-Ribose 5-phosphate <-> AMP + proton + 5-Phospho-alpha-D-ribose 1-diphosphate | cytosol | 2.7.6.1 | WP_001298109.1 or AK818_RS26055 | -
Ribokinase | ATP + D-ribose -> ADP + proton + alpha-D-Ribose 5-phosphate | cytosol | 2.7.1.15 | AK818_RS18220 or WP_000350265.1 or AK818_RS15095 or WP_000160872.1 or WP_001300603.1 | -
D-Ribulokinase | ATP + D-ribulose -> ADP + proton + D-ribulose 5-phosphate(2-) | cytosol | 2.7.1.47 | (AK818_RS19200 or WP_000951795.1) or (WP_001195605.1 or AK818_RS05660) | -
L-ribulokinase (L-ribulose) | ATP + L-Ribulose -> ADP + proton + L-Ribulose 5-phosphate | cytosol | 2.7.1.16 | WP_000951795.1 or AK818_RS19200 | -
Xylulokinase | ATP + D-xylulose -> ADP + proton + D-xylulose 5-phosphate(2-) | cytosol | 2.7.1.17 | AK818_RS13790 | -

Genes: AK818_RS18050, WP_000998695.1, AK818_RS18220, WP_000350265.1, AK818_RS15095, WP_000160872.1, WP_001300603.1, AK818_RS18765, 1240779.3.749_2.peg, AK818_RS09895, AK818_RS05625, 1240779.3.750_46.peg, WP_001273741.1, 1240779.3.1041_18.peg, AK818_RS12920, WP_000108330.1, AK818_RS18060, 1240779.3.3903_17.peg, AK818_RS16300, AK818_RS18055, WP_001197416.1, AK818_RS15955, 1240779.3.4557_32.peg, WP_000090635.1, AK818_RS18775, WP_000816471.1, AK818_RS00685, WP_000775799.1, AK818_RS17425, WP_001298109.1, AK818_RS26055, AK818_RS19200, WP_000951795.1, WP_001195605.1, AK818_RS05660, WP_000816280.1, AK818_RS12645, 1240779.3.3383_40.peg, 1240779.3.1478_41.peg, 1240779.3.3782_41.peg, WP_000006808.1, 1240779.3.1479_42.peg, 1240779.3.1983_42.peg, AK818_RS13790

Subsystem: Pentose phosphate pathway